Lreu_LR13 (Lactobacillus_reuteri_MM41A_GEM): Reactions with no subsystem
Organism: Limosilactobacillus reuteri
108 reactions and 131 genes.

- H+ + NADH + Phenylacetaldehyde ⇌ NAD+ + Phenylethyl alcohol in the cytosol. Aryl alcohol dehydrogenase, encoded by DKZ24_00980 or DKZ24_09750.
- Apoprotein + CoA → Acyl carrier protein + H+ + Adenosine 3',5'-bisphosphate in the cytosol. Acyl carrier protein synthase, encoded by ((LLMG_RS08960_missing and DKZ24_10975) or ((DKZ24_04560 and DKZ24_10975) or (lp_1672_missing and DKZ24_10975))) or (DKZ24_10975 or DKZ24_10260).
- Acetyl phosphate + H2O → Acetate + H+ + Phosphate in the cytosol. acylphosphatase, encoded by DKZ24_02470.
- adenosyl-cobyric acid + D-1-Aminopropan-2-ol O-phosphate + ATP → Adenosyl cobinamide phosphate + ADP + H+ + Phosphate in the cytosol. Adenosylcobinamide-phosphate synthase, encoded by DKZ24_03210.
- Adenosine-GDP-cobinamide + adenine ribotide phosphate (7-(5-phospho-α-D-ribosyl)adenine) → Co-alpha-[alpha-(adenin-9-yl)]-Co-beta-adenosylcobamide 5-phosphate + GMP + H+ in the cytosol. Adenine Adenosylcobalamin 5-phosphate synthase, encoded by DKZ24_03095.
- Co-alpha-[alpha-(adenin-9-yl)]-Co-beta-adenosylcobamide 5-phosphate + H2O → Pseudo Coenzyme B12 (Co-alpha-[alpha-(adenin-7-yl)]-Co-beta-adenosylcobamide) + Phosphate in the cytosol. Adenine Adenosylcobalamide phosphate phosphatase, encoded by DKZ24_03090.
- H2O + H+ + N6 Acetyl LL 2 6 diaminoheptanedioate → LL-2,6-Diaminoheptanedioate + Acetate in the cytosol. Acetyl diaminopimelate deacetylase, encoded by DKZ24_01810.
- 2-methylpropanal + H+ + NADH ⇌ 2-methylpropanol + NAD+ in the cytosol. 2-methylpropanol dehydrogenase, encoded by DKZ24_03270.
- L-Arginine + H2O → L-Citrulline + H+ + Ammonia in the cytosol. Arginine deiminase, encoded by DKZ24_07265.
- S-Adenosyl-L-methionine + Cis Octadec 2 enoyl acyl carrier protein → S-Adenosyl-L-homocysteine + Cyclopropanoyl octadecanoyl acyl carrier protein + H+ in the cytosol. Cyclopropane fatty acid synthase n180, encoded by DKZ24_06215 or lp_1696_missing.
- 0.03 Cis Hexadec 2 enoyl acyl carrier protein + 0.005 Cis Tetradec 2 enoyl acyl carrier protein + 0.01 1 Acyl sn glycerol 3 phosphate lactis specific + 0.13 Cyclopropanoyl octadecanoyl acyl carrier protein + 0.295 Hexadecanoyl acyl carrier protein + 0.01 Octadecanoyl acyl carrier protein + 0.44 Cis Octadec 2 enoyl acyl carrier protein + 0.09 Tetradecanoyl acyl carrier protein → Acyl carrier protein + 0.01 Phosphatidic acid Lactis specific in the cytosol. 1 Acyl glycerol 3 phosphate acyltransferase lactis specific specific, encoded by DKZ24_04875.
- CTP + H+ + 0.01 Phosphatidic acid Lactis specific ⇌ 0.01 CDPdiacylglycerol lactis specific + Diphosphate in the cytosol. CDP Diacylglycerol synthetase Lactis specific, encoded by DKZ24_08100.
- 0.01 CDPdiacylglycerol lactis specific + Glycerol 3-phosphate ⇌ CMP + H+ + 0.01 Phosphatidylglycerophosphate lactis specific in the cytosol. Phosphatidylglycerol synthase lactis specific, encoded by DKZ24_03720.
- H2O + Phosphatidylglycerophosphate lactis specific → Phospatidylglycerol Lactis specific + Phosphate in the cytosol. Phosphatidylglycerol phosphate phosphatase (LRE specific), encoded by DKZ24_07730.
- 0.0064 capsular polysaccharide linkage unit LRE specific [default] + 0.00074 DNA composition lactis specific [cytosol] + 0.00015 Lipoteichoic acid n16 with 0 38 ala and 062 gal [cytosol] + 0.119 Peptidoglycan [cytosol] + 0.004201 Protein for biomass lactis specific v3 [cytosol] + 0.00329 RNA biosynthesis lactis [cytosol] + 39.4 ATP [cytosol] + 0.000138 Cardiolipin lactis specific [cytosol] + 0.0002 CoA [cytosol] + 9.6e-05 Diglucosyl 1 2 diacylglycerol [cytosol] + 39.4 H2O [cytosol] + 1.3e-05 1 lysyl phosphatidyl glycerol LRE specific [default] + 1.3e-05 Monoglucosyl 1 2 diacylglycerol [cytosol] + 0.002 NAD+ [cytosol] + 6.1e-05 Phospatidylglycerol Lactis specific [cytosol] + 1e-05 5,6,7,8-Tetrahydrofolate [cytosol] + 1e-05 Thiamine diphosphate [cytosol] + 0.0002 Undecaprenyl diphosphate [cytosol] → 39.4 ADP [cytosol] + 39.4 H+ [cytosol] + 39.4 Phosphate [cytosol]. Biomass equation LLA specific, no gene assigned.
- 0.0064 capsular polysaccharide linkage unit LRE specific [default] + 0.00074 DNA composition lactis specific [cytosol] + 0.00015 Lipoteichoic acid n16 with 0 38 ala and 062 gal [cytosol] + 0.119 Peptidoglycan [cytosol] + 0.004201 Protein for biomass lactis specific v3 [cytosol] + 0.00329 RNA biosynthesis lactis [cytosol] + 0.000138 Cardiolipin lactis specific [cytosol] + 0.0002 CoA [cytosol] + 9.6e-05 Diglucosyl 1 2 diacylglycerol [cytosol] + H2O [cytosol] + 1.3e-05 1 lysyl phosphatidyl glycerol LRE specific [default] + 1.3e-05 Monoglucosyl 1 2 diacylglycerol [cytosol] + 0.002 NAD+ [cytosol] + 6.1e-05 Phospatidylglycerol Lactis specific [cytosol] + 1e-05 5,6,7,8-Tetrahydrofolate [cytosol] + 1e-05 Thiamine diphosphate [cytosol] + 0.0002 Undecaprenyl diphosphate [cytosol] →. Biomass equation LLA specific, no gene assigned. Closed in the default model.
- 0.02 Phospatidylglycerol Lactis specific ⇌ 0.01 Cardiolipin lactis specific + Glycerol in the cytosol. Cardiolipin Synthase lactis specific, encoded by DKZ24_04210 or DKZ24_06320.
- 0.01 Diglucosyl 1 2 diacylglycerol + 0.16 Phospatidylglycerol Lactis specific → 0.16 1 2 diacylglycerol lactis specific + 0.01 Lipoteichoic acid n16 Lactis specific in the cytosol. Lipoteichoic acid synthase LPL specific, no gene assigned.
- 0.01 1 2 diacylglycerol lactis specific + 2 UDPglucose → 0.01 Diglucosyl 1 2 diacylglycerol + 2 H+ + 2 UDP in the cytosol. 1 2 diacylglycerol 3 glucosyltransferase Lactis specific, encoded by LLMG_RS12135_missing and DKZ24_09395.
- 0.01 1 2 diacylglycerol lactis specific + ATP → ADP + H+ + 0.01 Phosphatidic acid Lactis specific in the cytosol. Diacylglycerol kinase Lactis specific, encoded by DKZ24_06990.
- H2O + 0.01 Phosphatidic acid Lactis specific → 0.01 1 2 diacylglycerol lactis specific + Phosphate in the cytosol. Phosphatidic acid phosphatase, no gene assigned.
- 0.01 1 2 diacylglycerol lactis specific + UDPglucose → H+ + 0.01 Monoglucosyl 1 2 diacylglycerol + UDP in the cytosol. UDP glucosyltransferase monoacylglycerol, encoded by DKZ24_01690.
- 0.01 Monoglucosyl 1 2 diacylglycerol + UDPglucose → 0.01 Diglucosyl 1 2 diacylglycerol + H+ + UDP in the cytosol. UDP glucosyltransferase diacylglycerol, encoded by DKZ24_01690.
- 0.01 Lipoteichoic acid n16 Lactis specific + 6 D-Alanine + 6 ATP → 0.01 Lipoteichoic acid n16 with 038 ala substitutions + 6 ADP + 6 Phosphate in the cytosol. D Alanine lipoteichoic acid ligase, encoded by (LLMG_RS06170_missing and DKZ24_10965 and DKZ24_10960 and DKZ24_10950) or ((DKZ24_10965 and DKZ24_10960 and lp_2017_missing and DKZ24_10950) or (DKZ24_10965 and DKZ24_10960 and lp_1406_missing and DKZ24_10950)).
- 0.01 Lipoteichoic acid n16 with 038 ala substitutions + 9.8 UDPgalactose → 0.01 Lipoteichoic acid n16 with 0 38 ala and 062 gal + 9.8 H+ + 9.8 UDP in the cytosol. Galactose lipoteichoic acid ligase, no gene assigned.
- 0.03 Cis Hexadec 2 enoyl acyl carrier protein + 0.005 Cis Tetradec 2 enoyl acyl carrier protein + 0.13 Cyclopropanoyl octadecanoyl acyl carrier protein + Glycerol 3-phosphate + 0.295 Hexadecanoyl acyl carrier protein + 0.01 Octadecanoyl acyl carrier protein + 0.44 Cis Octadec 2 enoyl acyl carrier protein + 0.09 Tetradecanoyl acyl carrier protein → Acyl carrier protein + 0.01 1 Acyl sn glycerol 3 phosphate lactis specific in the cytosol. Glycerol 3 phosphate acyltransferase Lactis specific, no gene assigned.
- dTDP 6 deoxy L mannose [default] + 5 H2O [cytosol] + 2 UDPglucose [cytosol] + 2 UDPgalactose [cytosol] ⇌ capsular polysaccharide linkage unit LRE specific [default] + DTDP [cytosol] + 6 H+ [cytosol] + 3 UDP [cytosol] + UMP [cytosol]. CPS synthase complex LPL specific, encoded by (lp_1177_missing and lp_1178_missing and DKZ24_01595 and DKZ24_01565 and lp_1181_missing and lp_1182_missing and lp_1183_missing and lp_1184_missing and lp_1185_missing) or (DKZ24_08375 and DKZ24_08380 and DKZ24_09145 and lp_1201_missing and lp_1202_missing and lp_1203_missing and lp_1204_missing and lp_1205_missing and DKZ24_08435) or (lp_1215_missing and lp_1216_missing and lp_1220_missing and lp_1221_missing and lp_1222_missing and lp_1224_missing and lp_1225_missing and lp_1226_missing and lp_1227_missing) or (lp_2099_missing and lp_2100_missing and lp_2101_missing and lp_2102_missing and lp_2103_missing and lp_2104_missing and lp_2106_missing and lp_2107_missing and lp_2108_missing).
- 2 dTDP 6 deoxy L mannose [default] + 4 H2O [cytosol] + UDPglucose [cytosol] + UDPgalactose [cytosol] ⇌ capsular polysaccharide linkage unit LRE specific [default] + 2 DTDP [cytosol] + 5 H+ [cytosol] + UDP [cytosol] + UMP [cytosol]. CPS synthase complex LPL specific, encoded by (lp_1177_missing and lp_1178_missing and DKZ24_01595 and DKZ24_01565 and lp_1181_missing and lp_1182_missing and lp_1183_missing and lp_1184_missing and lp_1185_missing) or (DKZ24_08375 and DKZ24_08380 and DKZ24_09145 and lp_1201_missing and lp_1202_missing and lp_1203_missing and lp_1204_missing and lp_1205_missing and DKZ24_08435) or (lp_1215_missing and lp_1216_missing and lp_1220_missing and lp_1221_missing and lp_1222_missing and lp_1224_missing and lp_1225_missing and lp_1226_missing and lp_1227_missing) or (lp_2099_missing and lp_2100_missing and lp_2101_missing and lp_2102_missing and lp_2103_missing and lp_2104_missing and lp_2106_missing and lp_2107_missing and lp_2108_missing).
- H2O + L-Homocysteine → 2-Oxobutanoate + Hydrogen sulfide + Ammonium in the cytosol. cystathionine gamma/beta-lyase, encoded by DKZ24_02875.
- DCMP + H2O → DUMP + Ammonia in the cytosol. DCMP deaminase, encoded by DKZ24_01955.
- 1,4-Dihydroxy-2-naphthoate + NAD+ + All-trans-Octaprenyl diphosphate → 2-Demethylmenaquinone 8 + CO2 + NADH + Diphosphate in the cytosol. 1 4 dihydroxy 2 naphthoate octaprenyltransferase, encoded by DKZ24_11765.
- 1.37 ATP + 0.32 DATP + 0.18 DCTP + 0.18 DGTP + 0.32 DTTP + 1.37 H2O → 0.01 DNA composition lactis specific + 1.37 ADP + 1.37 H+ + 1.37 Phosphate + Diphosphate in the cytosol. DNA synthesis LLA specific, no gene assigned.
- 5,6-dihydrouracil + NADP+ ⇌ H+ + NADPH + Uracil in the cytosol. dihydrouracil dehydrogenase (NADP), encoded by DKZ24_09325 or DKZ24_09320.
- Fumarate + H+ + NADH ⇌ NAD+ + Succinate in the cytosol. Fumarate reductase NADH, encoded by DKZ24_07855.
- D-Galactose ⇌ Alpha D galactose in the cytosol. Aldose 1 epimerase, encoded by lp_1731_missing or DKZ24_11925 or lp_0826_missing.
- Alpha D galactose + ATP → ADP + Alpha-D-Galactose 1-phosphate + H+ in the cytosol. Galactokinase, encoded by DKZ24_06595.
- ATP + L-Glutamine + L-Glutamyl-tRNA(Glu) + H2O ⇌ ADP + L-Glutaminyl-tRNA(Gln) + L-Glutamate + H+ + Phosphate in the cytosol. glutamyl tRNA Gln L glutamine amido ligase ADP forming, encoded by DKZ24_01255 and DKZ24_01260 and DKZ24_01250.
- 0.086 L-Alanyl-tRNA(Ala) + 0.041 L-Arginyl-tRNA(Arg) + 0.059 L-Asparaginyl-tRNA(Asn) + 0.031 L-Aspartyl-tRNA(Asp) + 0.306 ATP + 0.034 L-Cysteinyl-tRNA(Cys) + 0.064 L-Glutaminyl-tRNA(Gln) + 0.036 L-Glutamyl-tRNA(Glu) + 0.092 Glycyl-tRNA(Gly) + 2 GTP + 2.306 H2O + 0.015 L-Histidyl-tRNA(His) + 0.061 L-Isoleucyl-tRNA(Ile) + 0.087 L-Leucyl-tRNA(Leu) + 0.072 L-Lysine-tRNA (Lys) + 0.025 L-Methionyl-tRNA (Met) + 0.038 L-Phenylalanyl-tRNA(Phe) + 0.035 L-Prolyl-tRNA(Pro) + 0.051 L-Seryl-tRNA(Ser) + 0.056 L-Threonyl-tRNA(Thr) + 0.017 L-Tryptophanyl-tRNA(Trp) + 0.027 L-Tyrosyl-tRNA(Tyr) + 0.072 L-Valyl-tRNA(Val) → 0.001 Protein for biomass Lactis specific v1 + 0.306 ADP + 2 GDP + 2.306 H+ + 2.306 Phosphate + 0.086 TRNA(Ala) + 0.041 TRNA(Arg) + 0.059 TRNA Asn C10H17O10PR2 + 0.031 TRNA(Asp) + 0.034 TRNA(Cys) + 0.064 TRNA(Gln) + 0.036 TRNA (Glu) + 0.092 TRNA(Gly) + 0.015 TRNA(His) + 0.061 TRNA(Ile) + 0.087 TRNA(Leu) + 0.072 TRNA(Lys) + 0.025 TRNA(Met) + 0.038 TRNA(Phe) + 0.035 TRNA(Pro) + 0.051 TRNA(Ser) + 0.056 TRNA(Thr) + 0.017 TRNA(Trp) + 0.027 TRNA(Tyr) + 0.072 TRNA(Val) in the cytosol. Protein synthesis LLA for lactis v1, no gene assigned. Closed in the default model.
- ATP + L-Glutamate + TRNA(Gln) → AMP + Glutamine tRNA charged with glutamate + H+ + Diphosphate in the cytosol. Glutamyl tRNAgln synthetase, encoded by DKZ24_02365.
- ATP + Glutamine tRNA charged with glutamate + Ammonium → AMP + L-Glutaminyl-tRNA(Gln) + H+ + Diphosphate in the cytosol. Glutaminyl tRNA synthetase, encoded by DKZ24_01260 and DKZ24_01255 and LLMG_RS00930_missing.
- 0.087 L-Alanyl-tRNA(Ala) + 0.042 L-Arginyl-tRNA(Arg) + 0.047 L-Asparaginyl-tRNA(Asn) + 0.047 L-Aspartyl-tRNA(Asp) + 0.306 ATP + 0.049 L-Cysteinyl-tRNA(Cys) + 0.055 L-Glutaminyl-tRNA(Gln) + 0.055 L-Glutamyl-tRNA(Glu) + 0.059 Glycyl-tRNA(Gly) + 2 GTP + 2.307 H2O + 0.018 L-Histidyl-tRNA(His) + 0.058 L-Isoleucyl-tRNA(Ile) + 0.088 L-Leucyl-tRNA(Leu) + 0.056 L-Lysine-tRNA (Lys) + 0.02 L-Methionyl-tRNA (Met) + 0.04 L-Phenylalanyl-tRNA(Phe) + 0.043 L-Prolyl-tRNA(Pro) + 0.059 L-Seryl-tRNA(Ser) + 0.066 L-Threonyl-tRNA(Thr) + 0.008 L-Tryptophanyl-tRNA(Trp) + 0.03 L-Tyrosyl-tRNA(Tyr) + 0.073 L-Valyl-tRNA(Val) → 0.001 Protein for biomass lactis specific v3 + 0.306 ADP + 2 GDP + 2.306 H+ + 2.306 Phosphate + 0.087 TRNA(Ala) + 0.042 TRNA(Arg) + 0.047 TRNA Asn C10H17O10PR2 + 0.047 TRNA(Asp) + 0.049 TRNA(Cys) + 0.055 TRNA(Gln) + 0.055 TRNA (Glu) + 0.059 TRNA(Gly) + 0.018 TRNA(His) + 0.058 TRNA(Ile) + 0.088 TRNA(Leu) + 0.056 TRNA(Lys) + 0.02 TRNA(Met) + 0.04 TRNA(Phe) + 0.043 TRNA(Pro) + 0.059 TRNA(Ser) + 0.066 TRNA(Thr) + 0.008 TRNA(Trp) + 0.03 TRNA(Tyr) + 0.073 TRNA(Val) in the cytosol. Protein synthesis LLA for lactis v3, no gene assigned.
- Acetoacetyl acyl carrier protein + H+ + NADPH → 3R 3 Hydroxybutanoyl acyl carrier protein + NADP+ in the cytosol. 3R 3 Hydroxybutanoyl acyl carrier proteinNADP oxidoreductase, encoded by DKZ24_07675 or DKZ24_10270.
- 3R 3 Hydroxybutanoyl acyl carrier protein → But 2 enoyl acyl carrier protein + H2O in the cytosol. 3R 3 Hydroxybutanoyl acyl carrier protein hydro lyase, encoded by ((DKZ24_10245 or LLMG_RS08935_missing) or (lp_1677_missing or DKZ24_10245)) or (DKZ24_09340 or DKZ24_10245 or DKZ24_10285).
- H+ + L-Malate → CO2 + L-Lactate in the cytosol. Malolactic enzyme, encoded by DKZ24_07865.
- Butyryl acyl carrier protein + H+ + Malonyl acyl carrier protein → 3 Oxohexanoyl acyl carrier protein + Acyl carrier protein + CO2 in the cytosol. Butyryl acyl carrier proteinmalonyl acyl carrier proteinC acyltransferase decarboxylating, encoded by DKZ24_10275.
- 3 Oxohexanoyl acyl carrier protein + H+ + NADPH → 3 Hydroxyhexanoyl acp + NADP+ in the cytosol. 3R 3 Hydroxyhexanoyl acyl carrier proteinNADP oxidoreductase, encoded by DKZ24_07675 or DKZ24_10270.
- 3 Hydroxyhexanoyl acp → Trans Hex 2 enoyl acp + H2O in the cytosol. 3R 3 Hydroxybutanoyl acyl carrier protein hydro lyase, encoded by ((DKZ24_10245 or LLMG_RS08935_missing) or (lp_1677_missing or DKZ24_10245)) or (DKZ24_09340 or DKZ24_10245 or DKZ24_10285).
- Trans Hex 2 enoyl acp + H+ + NADH → Hexanoyl acyl carrier protein + NAD+ in the cytosol. Hexanoyl acyl carrier proteinmalonyl CoA C acyltransferase, encoded by DKZ24_10305.
- H+ + Hexanoyl acyl carrier protein + Malonyl acyl carrier protein → 3 Oxooctanoyl acyl carrier protein + Acyl carrier protein + CO2 in the cytosol. Hexanoyl acyl carrier proteinmalonyl acyl carrier protein C acyltransferase, encoded by DKZ24_10275.
- 3 Oxooctanoyl acyl carrier protein + H+ + NADPH → 3 Hydroxyoctanoyl acyl carrier protein + NADP+ in the cytosol. 3R 3 Hydroxyoctanoyl acyl carrier proteinNADP oxidoreductase, encoded by DKZ24_07675 or DKZ24_10270.
- 3 Hydroxyoctanoyl acyl carrier protein → Trans Oct 2 enoyl acp + H2O in the cytosol. 3R 3 Hydroxybutanoyl acyl carrier protein hydro lyase, encoded by ((DKZ24_10245 or LLMG_RS08935_missing) or (lp_1677_missing or DKZ24_10245)) or (DKZ24_09340 or DKZ24_10245 or DKZ24_10285).
- Trans Oct 2 enoyl acp + H+ + NADH → NAD+ + Octanoyl acyl carrier protein in the cytosol. Octanoyl acyl carrier proteinmalonyl CoA C acyltransferase, encoded by DKZ24_10305.
- H+ + Malonyl acyl carrier protein + Octanoyl acyl carrier protein → 3 Oxodecanoyl acyl carrier protein + Acyl carrier protein + CO2 in the cytosol. Octanoyl acyl carrier proteinmalonyl acyl carrier protein C acyltransferase decarboxylating, encoded by DKZ24_10275.
- 3 Oxodecanoyl acyl carrier protein + H+ + NADPH → 3R 3 Hydroxydecanoyl acyl carrier protein + NADP+ in the cytosol. 3R 3 Hydroxydecanoyl acyl carrier proteinNADP oxidoreductase, encoded by DKZ24_07675 or DKZ24_10270.
- 3R 3 Hydroxydecanoyl acyl carrier protein → Trans Dec 2 enoyl acyl carrier protein + H2O in the cytosol. 3R 3 Hydroxybutanoyl acyl carrier protein hydro lyase, encoded by ((DKZ24_10245 or LLMG_RS08935_missing) or (lp_1677_missing or DKZ24_10245)) or (DKZ24_09340 or DKZ24_10245 or DKZ24_10285).
- Trans Dec 2 enoyl acyl carrier protein + H+ + NADH → Decanoyl acyl carrier protein + NAD+ in the cytosol. Decanoyl acyl carrier proteinmalonyl CoA C acyltransferase, encoded by DKZ24_10305.
- Decanoyl acyl carrier protein + H+ + Malonyl acyl carrier protein → 3 Oxododecanoyl acyl carrier protein + Acyl carrier protein + CO2 in the cytosol. Decanoyl acyl carrier proteinmalonyl acyl carrier protein C acyltransferase, encoded by DKZ24_10275.
- 3 Oxododecanoyl acyl carrier protein + H+ + NADPH → 3 Hydroxydodecanoyl acyl carrier protein + NADP+ in the cytosol. 3R 3 Hydroxydodecanoyl acyl carrier proteinNADP oxidoreductase, encoded by DKZ24_07675 or DKZ24_10270.
- 3 Hydroxydodecanoyl acyl carrier protein → Trans Dodec 2 enoyl acyl carrier protein + H2O in the cytosol. 3R 3 Hydroxybutanoyl acyl carrier protein hydro lyase, encoded by ((DKZ24_10245 or LLMG_RS08935_missing) or (lp_1677_missing or DKZ24_10245)) or (DKZ24_09340 or DKZ24_10245 or DKZ24_10285).
- Trans Dodec 2 enoyl acyl carrier protein + H+ + NADH → Dodecanoyl acyl carrier protein + NAD+ in the cytosol. Dodecanoyl acyl carrier protein malonyl CoA C acyltransferase, encoded by DKZ24_10305.
- Dodecanoyl acyl carrier protein + H+ + Malonyl acyl carrier protein → 3 Oxotetradecanoyl acyl carrier protein + Acyl carrier protein + CO2 in the cytosol. Dodecanoyl acyl carrier proteinmalonyl acyl carrier protein C acyltransferase, encoded by DKZ24_10275.
- 3 Oxotetradecanoyl acyl carrier protein + H+ + NADPH → 3R 3 Hydroxytetradecanoyl acyl carrier protein + NADP+ in the cytosol. 3R 3 Hydroxytetradecanoyl acyl carrier proteinNADP oxidoreductase, encoded by DKZ24_07675 or DKZ24_10270.
- 3R 3 Hydroxytetradecanoyl acyl carrier protein → Trans Tetradec 2 enoyl acyl carrier protein + H2O in the cytosol. 3R 3 Hydroxypalmitoyl acyl carrier protein hydro lyase, encoded by ((DKZ24_10245 or LLMG_RS08935_missing) or (lp_1677_missing or DKZ24_10245)) or (DKZ24_09340 or DKZ24_10245 or DKZ24_10285).
- Trans Tetradec 2 enoyl acyl carrier protein ⇌ Cis Tetradec 2 enoyl acyl carrier protein in the cytosol. Fatty acid enoyl isomerase FabM reaction, no gene assigned.
- Trans Tetradec 2 enoyl acyl carrier protein + H+ + NADH → NAD+ + Tetradecanoyl acyl carrier protein in the cytosol. Tetradecanoyl acyl carrier proteinmalonyl CoA C acyltransferase, encoded by DKZ24_10305.
- H+ + Malonyl acyl carrier protein + Tetradecanoyl acyl carrier protein → 3 Oxohexadecanoyl acp + Acyl carrier protein + CO2 in the cytosol. Tetradecanoyl acyl carrier proteinmalonyl acyl carrier protein C acyltransferase, encoded by DKZ24_10275.
- 3 Oxohexadecanoyl acp + H+ + NADPH → 3R 3 Hydroxypalmitoyl acyl carrier protein + NADP+ in the cytosol. 3R 3 Hydroxypalmitoyl acyl carrier proteinNADP oxidoreductase, encoded by DKZ24_07675 or DKZ24_10270.
- 3R 3 Hydroxypalmitoyl acyl carrier protein → Trans Hexadec 2 enoyl acyl carrier protein + H2O in the cytosol. 3R 3 Hydroxypalmitoyl acyl carrier protein hydro lyase, encoded by ((LLMG_RS08935_missing or DKZ24_10245) or (lp_1677_missing or DKZ24_10245)) or (DKZ24_09340 or DKZ24_10245 or DKZ24_10285).
- Trans Hexadec 2 enoyl acyl carrier protein ⇌ Cis Hexadec 2 enoyl acyl carrier protein in the cytosol. Fatty acid enoyl isomerase FabM reaction, no gene assigned.
- Trans Hexadec 2 enoyl acyl carrier protein + H+ + NADH → Hexadecanoyl acyl carrier protein + NAD+ in the cytosol. Hexadecanoyl acyl carrier proteinmalonyl CoA C acyltransferase, encoded by DKZ24_10305.
- H+ + Hexadecanoyl acyl carrier protein + Malonyl acyl carrier protein → 3 Oxooctadecanoyl acp + Acyl carrier protein + CO2 in the cytosol. Hexadecanoyl acyl carrier proteinmalonyl acyl carrier protein C acyltransferase, encoded by DKZ24_10275.
- 3 Oxooctadecanoyl acp + H+ + NADPH → 3R 3 Hydroxyoctadecanoyl acyl carrier protein + NADP+ in the cytosol. 3R 3 Hydroxyoctadecanoyl acyl carrier proteinNADP oxidoreductase, encoded by DKZ24_07675 or DKZ24_10270.
- 3R 3 Hydroxyoctadecanoyl acyl carrier protein → Trans Octadec 2 enoyl acyl carrier protein + H2O in the cytosol. 3R 3 Hydroxyoctadecanoyl acyl carrier protein hydro lyase, encoded by ((LLMG_RS08935_missing or DKZ24_10245) or (lp_1677_missing or DKZ24_10245)) or (DKZ24_09340 or DKZ24_10245 or DKZ24_10285).
- Trans Octadec 2 enoyl acyl carrier protein + H+ + NADH → NAD+ + Octadecanoyl acyl carrier protein in the cytosol. Octadecanoyl acyl carrier proteinmalonyl CoA C acyltransferase, encoded by DKZ24_10305.
- D-Mannitol + NAD+ ⇌ D-Fructose + H+ + NADH in the cytosol. D-mannitol dehydrogenase, encoded by DKZ24_07465.
- Hydrogen peroxide + H+ + NADH → 2 H2O + NAD+ in the cytosol. NADH peroxidase (EC 1.11.1.1), encoded by DKZ24_06395 or (b0606_missing and DKZ24_11740). Closed in the default model.
- H+ + NADPH + Ubiquinone-8 → NADP+ + Ubiquinol-8 in the cytosol. Quinone oxidoreductase, encoded by DKZ24_09600.
- H+ + NADH + O2 → Hydrogen peroxide + NAD+ in the cytosol. NADH oxidase (EC 1.6.3.1, 1.6.3.3), encoded by (LLMG_RS08890_missing or DKZ24_06395) or (lp_0760_missing or lp_0766_missing or lp_1925_missing or lp_1941_missing or DKZ24_06395 or lp_1350_missing).
- 2 H+ + 2 NADH + O2 → 2 H2O + 2 NAD+ in the cytosol. NADH oxidase H2O forming, encoded by (DKZ24_06395 or LLMG_RS08890_missing) or (lp_0760_missing or lp_0766_missing or lp_1925_missing or lp_1941_missing or DKZ24_06395 or lp_1350_missing). Closed in the default model.
- 3-Hydroxypropionyl-CoA + Phosphate → 3-Hydroxypropionyl phosphate + CoA in the cytosol. Phosphate propanoyltransferase, encoded by DKZ24_03300.
- 3-Hydroxypropionyl phosphate + ADP → 3-Hydroxypropanoate + ATP in the cytosol. Propionate kinase, encoded by DKZ24_03265.
- CoA + NAD+ + Propanal ⇌ H+ + NADH + Propanoyl-CoA in the cytosol. propanal dehydrogenase (CoA-propanoylating), encoded by DKZ24_03275.
- ADP + Propanoyl phosphate ⇌ ATP + Propionate (n-C3:0) in the cytosol. propionate kinase, encoded by DKZ24_03265.
- Undecaprenyl-diphospho-N-acetylmuramoyl-(N-acetylglucosamine)-L-alanyl-D-glutamyl-L-lysyl-D-alanyl-D-alanine → Peptidoglycan + Undecaprenyl diphosphate in the cytosol. Peptidoglycan glycosyltransferase, encoded by (DKZ24_07945 and DKZ24_11535 and DKZ24_01675) or (DKZ24_07945 and DKZ24_11535 and DKZ24_02415).
- Farnesyl diphosphate + 4 Isopentenyl diphosphate → All-trans-Heptaprenyl diphosphate + 4 Diphosphate in the cytosol. Prenyl transferase, encoded by DKZ24_11770.
- Phosphate + Pyrimidine nucleoside ⇌ Pyrimidine + Alpha-D-Ribose 1-phosphate in the cytosol. Pyrimidine nucleoside phosphorylase pyrimidine nucleoside, encoded by DKZ24_06140.
- PQQ (Pyrroloquinoline-quinone) oxidized form + Quinate → 3-Dehydroquinate + H+ + PQQ (pyrroloquinoline-quinone) reduced form in the cytosol. quinate dehydrogenase (pyrroloquinoline-quinone), encoded by DKZ24_07685.
- 0.66 ATP + 0.2 CTP + 0.32 GTP + 0.4 H2O + 0.22 UTP → 0.01 RNA biosynthesis lactis + 0.4 ADP + 0.4 H+ + 0.4 Phosphate + Diphosphate in the cytosol. RNA synthesis lactis specific, no gene assigned.
- Co2+ + Dihydrosirohydrochlorin → cobalt-precorrin2 + 3 H+ in the cytosol. sirohydrochlorin cobaltochelatase, encoded by DKZ24_03160.
- S-Adenosyl-L-methionine + cobalt-precorrin2 → S-Adenosyl-L-homocysteine + Cobalt-precorrin 3 + H+ in the cytosol. Precorrin-2 C20-methyltransferase, encoded by DKZ24_03155.
- S-Adenosyl-L-methionine + Cobalt-precorrin 3 → S-Adenosyl-L-homocysteine + Cobalt-precorrin 4 in the cytosol. Precorrin-3B C17-methyltransferase (EC 2.1.1.131), encoded by DKZ24_03175.
- S-Adenosyl-L-methionine + Cobalt-precorrin 4 → S-Adenosyl-L-homocysteine + Cobalt-precorrin 5 + H+ in the cytosol. Precorrin-4 C11-methyltransferase (EC 2.1.1.133), encoded by DKZ24_03185.
- S-Adenosyl-L-methionine + Cobalt-precorrin 5 + H2O → Acetaldehyde + S-Adenosyl-L-homocysteine + Cobalt-precorrin 6 + H+ in the cytosol. Precorrin-6A synthase (deacetylating), encoded by DKZ24_03180 or DKZ24_03200.
- Cobalt-precorrin 6 + H+ + NADPH → Cobalt-dihydro-precorrin 6 + NADP+ in the cytosol. Precorrin-6X reductase (EC 1.3.1.54), encoded by DKZ24_03170.
- 2 S-Adenosyl-L-methionine + Cobalt-dihydro-precorrin 6 → 2 S-Adenosyl-L-homocysteine + CO2 + Cobalt-precorrin 8 + H+ in the cytosol. Precorrin-6Y C5,15-methyltransferase [decarboxylating] E.C. 2.1.1.132, encoded by DKZ24_03195 or DKZ24_03190.
- Cobalt-precorrin 8 → Cobyrinate in the cytosol. Precorrin-8X methylmutase (EC 5.4.1.2), encoded by DKZ24_03205.
- 2 ATP + Cobyrinate + 2 L-Glutamine + 2 H2O → 2 ADP + Cob(II)yrinate a,c diamide + 2 L-Glutamate + 2 H+ + 2 Phosphate in the cytosol. Cobyrinic acid a,c-diamide synthase (EC 6.3.1.-), encoded by DKZ24_03215.
- MPT synthase sulfurylated small subunit MoaD SH [default] + 1-deoxy-D-xylulose 5-phosphate [cytosol] + Glycine [cytosol] + NADP+ [cytosol] → 4-Methyl-5-(2-phosphoethyl)-thiazole [cytosol] + MPT synthase small subunit MoaD [default] + CO2 [cytosol] + 2 H2O [cytosol] + 2 H+ [cytosol] + NADPH [cytosol]. thiazole phosphate synthesis, encoded by DKZ24_07775.
- GTP + Thymidine → DTMP + GDP + H+ in the cytosol. Thymidine kinase GTPThymidine, encoded by DKZ24_07300.
- 4-Methyl-2-oxopentanoate + L-Tyrosine ⇌ 3-(4-Hydroxyphenyl)pyruvate + L-Leucine in the cytosol. Aromatic amino acid aminotransferase tyrosine, encoded by DKZ24_10075.
- (S)-3-Methyl-2-oxopentanoate + L-Tyrosine ⇌ 3-(4-Hydroxyphenyl)pyruvate + L-Isoleucine in the cytosol. Aromatic amino acid aminotransferase tyrosine, encoded by DKZ24_10075 or DKZ24_10360.
- Phenylpyruvate + L-Tyrosine ⇌ 3-(4-Hydroxyphenyl)pyruvate + L-Phenylalanine in the cytosol. Aromatic amino acid aminotransferase tyrosine, encoded by DKZ24_10075.
- Indolepyruvate + L-Tyrosine ⇌ 3-(4-Hydroxyphenyl)pyruvate + L-Tryptophan in the cytosol. Aromatic amino acid aminotransferase tyrosine, encoded by DKZ24_10075 or DKZ24_10360.
- Indolepyruvate + L-Phenylalanine ⇌ Phenylpyruvate + L-Tryptophan in the cytosol. Aromatic amino acid aminotransferase phenylalanine, encoded by DKZ24_10075.
- 4-Methyl-2-oxopentanoate + L-Phenylalanine ⇌ L-Leucine + Phenylpyruvate in the cytosol. Aromatic amino acid aminotransferase phenylalanine, encoded by DKZ24_10075.
- 4-Methyl-2-oxopentanoate + L-Tryptophan ⇌ Indolepyruvate + L-Leucine in the cytosol. Aromatic amino acid aminotransferase tryptophan, encoded by DKZ24_10075.
- (S)-3-Methyl-2-oxopentanoate + L-Tryptophan ⇌ L-Isoleucine + Indolepyruvate in the cytosol. Aromatic amino acid aminotransferase tryptophan, encoded by DKZ24_10075 or DKZ24_02360.
- (S)-3-Methyl-2-oxopentanoate + L-Phenylalanine ⇌ L-Isoleucine + Phenylpyruvate in the cytosol. Aromatic amino acid aminotransferase phenylalanine, encoded by DKZ24_10075 or DKZ24_01825.

Genes: DKZ24_00980, DKZ24_09750, LLMG_RS08960_missing, DKZ24_10975, DKZ24_04560, lp_1672_missing, DKZ24_10260, DKZ24_02470, DKZ24_03210, DKZ24_03090, DKZ24_03095, DKZ24_01810, DKZ24_04875, DKZ24_03270, DKZ24_07265, DKZ24_03215, DKZ24_06215, lp_1696_missing, DKZ24_04210, DKZ24_06320, DKZ24_03155, DKZ24_03175, DKZ24_03185, DKZ24_03195, DKZ24_03190, DKZ24_03170, DKZ24_03205, DKZ24_03180, DKZ24_03200, lp_1177_missing, lp_1178_missing, DKZ24_01595, DKZ24_01565, lp_1181_missing, lp_1182_missing, lp_1183_missing, lp_1184_missing, lp_1185_missing, DKZ24_08375, DKZ24_08380, DKZ24_09145, lp_1201_missing, lp_1202_missing, lp_1203_missing, lp_1204_missing, lp_1205_missing, DKZ24_08435, lp_1215_missing, lp_1216_missing, lp_1220_missing, lp_1221_missing, lp_1222_missing, lp_1224_missing, lp_1225_missing, lp_1226_missing, lp_1227_missing, lp_2099_missing, lp_2100_missing, lp_2101_missing, lp_2102_missing, lp_2103_missing, lp_2104_missing, lp_2106_missing, lp_2107_missing, lp_2108_missing, DKZ24_02875, LLMG_RS12135_missing, DKZ24_09395, DKZ24_06990, LLMG_RS06170_missing, DKZ24_10965, DKZ24_10960, DKZ24_10950, lp_2017_missing, lp_1406_missing, DKZ24_08100, DKZ24_01955, DKZ24_10305, DKZ24_11765, DKZ24_09325, DKZ24_09320, DKZ24_07855, DKZ24_06595, lp_1731_missing, DKZ24_11925, lp_0826_missing, DKZ24_01255, DKZ24_01260, DKZ24_01250, LLMG_RS00930_missing, DKZ24_02365, DKZ24_10245, LLMG_RS08935_missing, lp_1677_missing, DKZ24_09340, DKZ24_10285, DKZ24_07675, DKZ24_10270, DKZ24_07865, DKZ24_10275, DKZ24_07465, DKZ24_06395, b0606_missing, DKZ24_11740, DKZ24_09600, LLMG_RS08890_missing, lp_0760_missing, lp_0766_missing, lp_1925_missing, lp_1941_missing, lp_1350_missing, DKZ24_03300, DKZ24_03275, DKZ24_03265, DKZ24_07945, DKZ24_11535, DKZ24_01675, DKZ24_02415, DKZ24_07730, DKZ24_03720, DKZ24_11770, DKZ24_06140, DKZ24_07685, DKZ24_03160, DKZ24_07775, DKZ24_07300, DKZ24_01690, DKZ24_10075, DKZ24_01825, DKZ24_02360, DKZ24_10360